One subsystem of Lactobacillus sp. HMSC064F12 (Tjmoutinho/Lactobacillus), a genome-scale metabolic model of Lactobacillus sp. HMSC064F12: 6 reactions and 2 genes.
The model file names no subsystems; reactions are grouped by the subsystem or pathway that their identifiers have in BiGG, VMH, KEGG or MetaCyc, so a group may be only a fragment of its pathway.

1. chenodeoxycholoyltaurine amidohydrolase, EC 3.5.1.24, 3.5.1.74
   H2O + Taurochenodeoxycholate ⇌ Taurine + Chenodiol  (cytosol)
   Genes: 1715146_._3_._peg_._2854

2. Taurocholate amidohydrolase, EC 3.5.1.24
   H2O + Taurocholate ⇌ Taurine + Cholate  (cytosol)
   Genes: 1715146_._3_._peg_._2854

3. Glycocholate amidohydrolase, EC 3.5.1.24
   H2O + Glycocholate ⇌ Glycine + Cholate  (cytosol)
   Genes: 1715146_._3_._peg_._2854

4. Glycochenodeoxycholate amidohydrolase, EC 3.5.1.24
   H2O + Glycochenodeoxycholate ⇌ Glycine + Chenodiol  (cytosol)
   Genes: 1715146_._3_._peg_._2854

5. 3alpha,7alpha,12alpha-trihydroxy-5beta-cholanoyl-CoA:propanoyl-CoA C-acyltransferase, EC 2.3.1.176
   Propionyl-CoA + Choloyl-CoA ⇌ CoA + 3alpha,7alpha,12alpha-Trihydroxy-5beta-24-oxocholestanoyl-CoA  (cytosol)
   Genes: 1715146_._3_._peg_._1114

6. Propanoyl-CoA:acetyl-CoA C-acyltransferase, EC 2.3.1.176
   Propionyl-CoA + Chenodeoxycholoyl-CoA ⇌ CoA + 3alpha,7alpha-Dihydroxy-5beta-24-oxocholestanoyl-CoA  (cytosol)
   Genes: 1715146_._3_._peg_._1114

Genes: 1715146_._3_._peg_._2854, 1715146_._3_._peg_._1114

Subsystem: Primary bile acid biosynthesis